Path2Models BMID000000140931: Styrene degradation
Organism: Elusimicrobium minutum (strain Pei191)
1 reaction and 2 genes.
The model assigns no subsystems; reactions are grouped by the KEGG pathway of their KEGG reaction, so a group may be only a fragment of its pathway. Arrows are two-way because the pipeline did not curate directions.

1. R05551, EC 3.5.1.4, 3.5.1.49
   H2O + acrylamide <-> acrylate + NH4(+)  (intracellular)
   Genes: MetaCyc_GHM0_863_MONOMER or MetaCyc_GHM0_69_MONOMER
   KEGG R05551